Tyrosine metabolism in Helicobacter pylori BM013A
Subsystem of AGORA2 Helicobacter pylori BM013A, a genome-scale metabolic model of Helicobacter pylori BM013A, version 2.01. It holds 3 reactions and 2 genes.
Reactions are grouped by the subsystem they have in other AGORA2 strains.

- NAD+ + Prephenate → 3-(4-hydroxyphenyl)pyruvate + CO2 + NADH in the cytoplasm. prephenate dehydrogenase (EC 1.3.1.12), encoded by Helicobacter_pylori_BM013A__.RAST.CDS.1329. MetaNetX MNXR4402.
- 2-Oxoglutarate + L-tyrosine ⇌ 3-(4-hydroxyphenyl)pyruvate + L-glutamate in the cytoplasm. Tyrosine Transaminase (EC 2.6.1.1, 2.6.1.5, 2.6.1.57, 2.6.1.9), encoded by Helicobacter_pylori_BM013A__.RAST.CDS.621. KEGG R00734; MetaNetX MNXR105000.
- NADP+ + Prephenate → 3-(4-hydroxyphenyl)pyruvate + CO2 + NADPH in the cytoplasm. PrephenateNADP+ oxidoreductase(decarboxylating) (EC 1.3.1.13), encoded by Helicobacter_pylori_BM013A__.RAST.CDS.1329. MetaNetX MNXR4403.